One subsystem of KBase model GCF_000025225.2, a genome-scale metabolic model of Mageeibacillus indolicus UPII9-5: 7 reactions and 5 genes.
The model file names no subsystems; reactions are grouped by the subsystem or pathway that their identifiers have in BiGG, VMH, KEGG or MetaCyc, so a group may be only a fragment of its pathway.

1. ATP:4-amino-5-hydroxymethyl-2-methylpyrimidine 5-phosphotransferase, EC 2.7.1.49
   ATP + Toxopyrimidine <-> ADP + H+ + 4-Amino-5-phosphomethyl-2-methylpyrimidine  (cytosol)
   Genes: HMPREF0868_RS02950

2. ATP:4-amino-2-methyl-5-phosphomethylpyrimidine phosphotransferase, EC 2.7.4.7
   ATP + H+ + 4-Amino-5-phosphomethyl-2-methylpyrimidine <-> ADP + 4-Amino-2-methyl-5-diphosphomethylpyrimidine  (cytosol)
   Genes: HMPREF0868_RS02950

3. 2-methyl-4-amino-5-hydroxymethylpyrimidine-diphosphate:4-methyl-5-(2-phosphoethyl)-thiazole 2-methyl-4-aminopyridine-5-methenyltransferase, EC 2.5.1.3
   4-Methyl-5--2-phosphoethyl-thiazole + 4-Amino-2-methyl-5-diphosphomethylpyrimidine <-> PPi + Thiamine phosphate  (cytosol)
   Genes: HMPREF0868_RS01505

4. ATP:thiamin-phosphate phosphotransferase, EC 2.7.4.16
   ATP + H+ + Thiamine phosphate -> ADP + TPP  (cytosol)

5. ATP:thiamine diphosphotransferase, EC 2.7.6.2
   ATP + Thiamin <-> AMP + TPP + H+  (cytosol)
   Genes: HMPREF0868_RS07855

6. 1-Deoxy-D-xylulose-5-phosphate pyruvate-lyase (carboxylating), EC 2.2.1.7
   Pyruvate + H+ + Glyceraldehyde3-phosphate -> CO2 + 1-deoxy-D-xylulose5-phosphate  (cytosol)
   Genes: HMPREF0868_RS02345

7. ATP:4-methyl-5-(2-hydroxyethyl)-thiazole 2-phosphotransferase, EC 2.7.1.50
   ATP + 4-Methyl-5--2-hydroxyethyl-thiazole <-> ADP + H+ + 4-Methyl-5--2-phosphoethyl-thiazole  (cytosol)
   Genes: HMPREF0868_RS01500

Subsystem: Thiamine metabolism